Pathway: Biosynthesis of secondary metabolites - Mycobacteroides abscessus subsp. bolletii 50594 (part 2 of 3)
KEGG pathway mabb01110
Organism: Mycobacteroides abscessus subsp. bolletii 50594 (Prokaryotes > Bacteria > Actinomycetota > Mycobacteroides)
Genes are placed on KEGG's reference pathway by orthology. The organism may not use every step.

Trehalose biosynthesis, D-glucose-1P => trehalose (module M00565, partly present)
4) Starch <=> Maltodextrin. Starch + n H2O <=> (n+1) Maltodextrin (R11261, EC 3.2.1.68). Catalysed by isoamylase: MASS_2638.
5) Maltodextrin <=> 1-alpha-D-[(1->4)-alpha-D-Glucosyl](n-1)-alpha-D-glucopyranoside. Reaction R01824. No gene is listed for this step.
6) 1-alpha-D-[(1->4)-alpha-D-Glucosyl](n-1)-alpha-D-glucopyranoside <=> alpha,alpha-Trehalose. Reaction R11256. No gene is listed for this step.

Further reactions
  Obtusifoliol <=> 4alpha-Methyl-5alpha-ergosta-8,14,24(28)-trien-3beta-ol. Obtusifoliol + 3 [Reduced NADPH---hemoprotein reductase] + 3 Oxygen <=> 4alpha-Methyl-5alpha-ergosta-8,14,24(28)-trien-3beta-ol + Formate + 3 [Oxidized NADPH---hemoprotein reductase] + 4 H2O (R05731, EC 1.14.14.154). Catalysed by sterol 14alpha-demethylase: MASS_1212.
  Lanosterol <=> 4,4-Dimethyl-5alpha-cholesta-8,14,24-trien-3beta-ol. Lanosterol + 3 [Reduced NADPH---hemoprotein reductase] + 3 Oxygen <=> 4,4-Dimethyl-5alpha-cholesta-8,14,24-trien-3beta-ol + Formate + 3 [Oxidized NADPH---hemoprotein reductase] + 4 H2O (R05640, EC 1.14.14.154). Catalysed by sterol 14alpha-demethylase: MASS_1212.
  OPC8-CoA <=> trans-2-Enoyl-OPC8-CoA. OPC8-CoA + FAD <=> trans-2-Enoyl-OPC8-CoA + FADH2 (R07888, EC 1.3.3.6). Catalysed by acyl-CoA oxidase: MASS_3592.
  3-Oxo-OPC8-CoA <=> OPC6-CoA. OPC6-CoA + Acetyl-CoA <=> CoA + 3-Oxo-OPC8-CoA (R07891, EC 2.3.1.16). Catalysed by acetyl-CoA acyltransferase: MASS_0570, MASS_0582, MASS_0372, MASS_0983, MASS_1851, MASS_2887, MASS_3484.
  OPC6-CoA <=> trans-2-Enoyl-OPC6-CoA. OPC6-CoA + FAD <=> trans-2-Enoyl-OPC6-CoA + FADH2 (R07892, EC 1.3.3.6). Catalysed by acyl-CoA oxidase: MASS_3592.
  3-Oxo-OPC6-CoA <=> OPC4-CoA. OPC4-CoA + Acetyl-CoA <=> CoA + 3-Oxo-OPC6-CoA (R07895, EC 2.3.1.16). Catalysed by acetyl-CoA acyltransferase: MASS_0570, MASS_0582, MASS_0372, MASS_0983, MASS_1851, MASS_2887, MASS_3484.
  OPC4-CoA <=> trans-2-Enoyl-OPC4-CoA. OPC4-CoA + FAD <=> trans-2-Enoyl-OPC4-CoA + FADH2 (R07896, EC 1.3.3.6). Catalysed by acyl-CoA oxidase: MASS_3592.
  3-Oxo-OPC4-CoA <=> (+)-7-Isojasmonic acid CoA. (+)-7-Isojasmonic acid CoA + Acetyl-CoA <=> CoA + 3-Oxo-OPC4-CoA (R07899, EC 2.3.1.16). Catalysed by acetyl-CoA acyltransferase: MASS_0570, MASS_0582, MASS_0372, MASS_0983, MASS_1851, MASS_2887, MASS_3484.
  Acetyl-CoA <=> Acetoacetyl-CoA. 2 Acetyl-CoA <=> CoA + Acetoacetyl-CoA (R00238, EC 2.3.1.16, 2.3.1.9). Catalysed by acetyl-CoA C-acetyltransferase: MASS_0570, MASS_0582, MASS_0847, MASS_0861, MASS_1190, MASS_1455, MASS_3838, MASS_4168, MASS_4479; acetyl-CoA acyltransferase: MASS_0570, MASS_0582, MASS_0372, MASS_0983, MASS_1851, MASS_2887, MASS_3484.
  Chorismate <=> 2-Amino-2-deoxyisochorismate. 2-Amino-2-deoxyisochorismate + L-Glutamate <=> Chorismate + L-Glutamine (R08956, EC 2.6.1.86). Catalysed by 2-amino-4-deoxychorismate synthase: MASS_0299.
  2-Amino-2-deoxyisochorismate <=> (5S,6S)-6-Amino-5-hydroxycyclohexa-1,3-diene-1-carboxylate. 2-Amino-2-deoxyisochorismate + H2O <=> (5S,6S)-6-Amino-5-hydroxycyclohexa-1,3-diene-1-carboxylate + Pyruvate (R11463, EC 3.3.2.15). Catalysed by trans-2,3-dihydro-3-hydroxyanthranilic acid synthase: MASS_0298.
  5-Methylphenazine-1-carboxylate <=> Pyocyanine. 5-Methylphenazine-1-carboxylate + NADH + Oxygen <=> Pyocyanine + NAD+ + CO2 + H2O (R11346, EC 1.14.13.218). Catalysed by 5-methylphenazine-1-carboxylate 1-monooxygenase: MASS_2167.
  2-Phosphoglycolate <=> Glycolate. 2-Phosphoglycolate + H2O <=> Glycolate + Orthophosphate (R01334, EC 3.1.3.18). Catalysed by phosphoglycolate phosphatase: MASS_1888.
  Glycolate + Oxygen <=> Glyoxylate + Hydrogen peroxide (R00475, EC 1.1.3.15). Catalysed by glycolate dehydrogenase FAD-linked subunit: MASS_1398.
  Hydrogen peroxide <=> Oxygen. 2 Hydrogen peroxide <=> Oxygen + 2 H2O (R00009, EC 1.11.1.6). Catalysed by catalase: MASS_0346, MASS_1827, MASS_2463, MASS_4420.
  Glycine <=> L-Serine. 5,10-Methylenetetrahydrofolate + Glycine + H2O <=> Tetrahydrofolate + L-Serine (R00945, EC 2.1.2.1). Catalysed by glycine hydroxymethyltransferase: MASS_1234.
  Glycine <=> Ammonia. Glycine + Tetrahydrofolate + NAD+ <=> 5,10-Methylenetetrahydrofolate + Ammonia + CO2 + NADH + H+ (R01221, EC 1.4.1.27). Catalysed by glycine cleavage system P protein (glycine dehydrogenase): MASS_2327; dihydrolipoyl dehydrogenase: MASS_4126; glycine cleavage system T protein (aminomethyltransferase): gcvT (MASS_1937); glycine cleavage system H protein: MASS_2322.
  2-Methoxy-6-all-trans-polyprenyl-1,4-benzoquinol <=> 5-Methoxy-2-methyl-3-(all-trans-polyprenyl)benzene-1,4-diol. S-Adenosyl-L-methionine + 2-Methoxy-6-all-trans-polyprenyl-1,4-benzoquinol <=> S-Adenosyl-L-homocysteine + 5-Methoxy-2-methyl-3-(all-trans-polyprenyl)benzene-1,4-diol (R09737, EC 2.1.1.201). Catalysed by demethylmenaquinone methyltransferase / 2-methoxy-6-polyprenyl-1,4-benzoquinol methylase: MASS_3943.
  D-Fructose 6-phosphate <=> D-Mannose 6-phosphate. D-Mannose 6-phosphate <=> D-Fructose 6-phosphate (R00772, EC 5.3.1.8). Catalysed by mannose-6-phosphate isomerase: MASS_3608.
  D-Mannose 6-phosphate <=> D-Mannose 1-phosphate (R01818, EC 5.4.2.8). Catalysed by phosphomannomutase: MASS_3610, MASS_3674.
  D-Mannose 1-phosphate <=> GDP-mannose. GTP + D-Mannose 1-phosphate <=> Diphosphate + GDP-mannose (R00885, EC 2.7.7.13). Catalysed by mannose-1-phosphate guanylyltransferase: MASS_3618.
  Tetracycline <=> Chlortetracycline. Tetracycline + FADH2 + Cl- + Oxygen + H+ <=> Chlortetracycline + FAD + 2 H2O (R11478, EC 1.14.19.49). Catalysed by tetracycline 7-halogenase / FADH2 O2-dependent halogenase: MASS_2208.
  Anthraniloyl-CoA <=> 2-Methylquinolin-4-ol. Anthraniloyl-CoA + 2 Malonyl-CoA <=> 2-Methylquinolin-4-ol + 3 CO2 + 3 CoA (R12049, EC 2.3.1.-). Catalysed by acyl carrier protein: MASS_1784, acpP (MASS_1865), MASS_4699.
  Indoleglycerol phosphate <=> Indole. Indoleglycerol phosphate <=> Indole + D-Glyceraldehyde 3-phosphate (R02340, EC 4.2.1.20). Catalysed by tryptophan synthase alpha chain: trpA; tryptophan synthase beta chain: MASS_2601.
  L-Methionine <=> S-Adenosyl-L-methionine. Orthophosphate + Diphosphate + S-Adenosyl-L-methionine <=> ATP + L-Methionine + H2O (R00177, EC 2.5.1.6). Catalysed by S-adenosylmethionine synthetase: MASS_2761.
  L-4-Hydroxyphenylglycine + L-Arginine + L-Serine <=> Nocardicin G. 5 ATP + 3 L-4-Hydroxyphenylglycine + L-Arginine + L-Serine + H2O <=> 5 AMP + 5 Diphosphate + Nocardicin G + L-4-Hydroxyphenylglycyl-L-arginine (R10880). Catalysed by MbtH protein: MASS_2180.
  Octaketide bicyclic intermediate <=> (S)-Chiral alcohol. Octaketide bicyclic intermediate + NADPH + H+ <=> (S)-Chiral alcohol + NADP+ (R09306, EC 1.1.1.-). Catalysed by ketoreductase RED1: MASS_0730.
  (S)-Chiral alcohol <=> (S)-Hemiketal (R09307). Catalysed by ketoreductase RED1: MASS_0730.
  (S)-Hemiketal <=> (S)-DNPA. (S)-Hemiketal <=> (S)-DNPA + H2O (R09308, EC 4.2.1.-). Catalysed by ketoreductase RED1: MASS_0730.
  L-Aspartate <=> (2S)-2-Nitrobutanedioate. L-Aspartate + 3 NADPH + 3 H+ + 3 Oxygen <=> (2S)-2-Nitrobutanedioate + 3 NADP+ + 4 H2O (R12907, EC 1.14.13.248). Catalysed by L-aspartate N-monooxygenase (nitrosuccinate-forming): MASS_0291.
  (2S)-2-Nitrobutanedioate <=> Nitrite. (2S)-2-Nitrobutanedioate <=> Fumarate + Nitrite (R12947, EC 4.3.99.5). Catalysed by nitrosuccinate lyase: MASS_0292.
  Monodechloroaminopyrrolnitrin <=> Aminopyrrolnitrin. Monodechloroaminopyrrolnitrin + FADH2 + Cl- + Oxygen + H+ <=> Aminopyrrolnitrin + FAD + 2 H2O (R11106, EC 1.14.19.-). Catalysed by tetracycline 7-halogenase / FADH2 O2-dependent halogenase: MASS_2208.
  Fe-coproporphyrin III <=> Heme. Fe-coproporphyrin III + 2 Hydrogen peroxide <=> Heme + 2 CO2 + 4 H2O (R11522, EC 1.3.98.5). Catalysed by hydrogen peroxide-dependent heme synthase: MASS_2919.
  L-Arogenate <=> L-Phenylalanine. L-Arogenate <=> L-Phenylalanine + H2O + CO2 (R00691, EC 4.2.1.51). Catalysed by prephenate dehydratase: MASS_0133.
  2-Heptyl-3-hydroxy-quinolone => N-Octanoylanthranilate. 2-Heptyl-3-hydroxy-quinolone + Oxygen <=> N-Octanoylanthranilate + CO (R13727, EC 1.13.11.-). Catalysed by 2-heptyl-3-hydroxy-4(1H)-quinolone dioxygenase: MASS_4709.
  O-Acetyl-L-serine + Hydrogen sulfide <=> L-Cysteine. O-Acetyl-L-serine + Hydrogen sulfide <=> L-Cysteine + Acetate (R00897, EC 2.5.1.47). Catalysed by cysteine synthase: MASS_0414.
  Lanosterol <=> 4,4-Dimethyl-5alpha-cholesta-8,14,24-trien-3beta-ol. Lanosterol + 6 Reduced ferredoxin + 6 H+ + 3 Oxygen <=> 4,4-Dimethyl-5alpha-cholesta-8,14,24-trien-3beta-ol + Formate + 6 Oxidized ferredoxin + 4 H2O (R12323, EC 1.14.15.36). Catalysed by sterol 14alpha-demethylase: MASS_1212.
  Acyl-carrier protein + Malonyl-CoA <=> Malonyl-[acyl-carrier protein]. Malonyl-CoA + Acyl-carrier protein <=> CoA + Malonyl-[acyl-carrier protein] (R01626, EC 2.3.1.39). Catalysed by [acyl-carrier-protein] S-malonyltransferase: MASS_1866, MASS_2019.
  Links Long-chain acyl-[acyl-carrier protein] + Malonyl-[acyl-carrier protein] and Acyl-carrier protein + Long-chain 3-oxoacyl-[acyl-carrier protein]. Long-chain acyl-[acyl-carrier protein] + Malonyl-[acyl-carrier protein] <=> Long-chain 3-oxoacyl-[acyl-carrier protein] + CO2 + Acyl-carrier protein (R13258, EC 2.3.1.293). Catalysed by meromycolic acid 3-oxoacyl-[acyl-carrier protein] synthase I: MASS_1864, MASS_4635.
  Links Very-long-chain acyl-[acyl-carrier protein] + Malonyl-[acyl-carrier protein] and Acyl-carrier protein + Very-long-chain 3-oxoacyl-[acyl-carrier protein]. Very-long-chain acyl-[acyl-carrier protein] + Malonyl-[acyl-carrier protein] <=> Very-long-chain 3-oxoacyl-[acyl-carrier protein] + CO2 + Acyl-carrier protein (R13262, EC 2.3.1.293). Catalysed by meromycolic acid 3-oxoacyl-[acyl-carrier protein] synthase I: MASS_1864, MASS_4635.
  Ultra-long-chain mono-unsaturated acyl-[acyl-carrier protein] + Malonyl-[acyl-carrier protein] <=> Ultra-long-chain mono-unsaturated 3-oxo-fatty acyl-[acyl-carrier protein]. Ultra-long-chain mono-unsaturated acyl-[acyl-carrier protein] + Malonyl-[acyl-carrier protein] <=> Ultra-long-chain mono-unsaturated 3-oxo-fatty acyl-[acyl-carrier protein] + CO2 + Acyl-carrier protein (R13266, EC 2.3.1.293). Catalysed by meromycolic acid 3-oxoacyl-[acyl-carrier protein] synthase I: MASS_1864, MASS_4635.
  Ultra-long-chain mono-unsaturated 3-oxo-fatty acyl-[acyl-carrier protein] <=> Ultra-long-chain mono-unsaturated (3R)-3-hydroxyacyl-[acyl-carrier protein]. Ultra-long-chain mono-unsaturated (3R)-3-hydroxyacyl-[acyl-carrier protein] + NADP+ <=> Ultra-long-chain mono-unsaturated 3-oxo-fatty acyl-[acyl-carrier protein] + NADPH + H+ (R13267, EC 1.1.1.-). Catalysed by meromycolic acid 3-oxoacyl-[acyl-carrier protein] reductase: MASS_2669.
  Ultra-long-chain mono-unsaturated (3R)-3-hydroxyacyl-[acyl-carrier protein] <=> Ultra-long-chain mono-unsaturated trans-2-enoyl-[acyl-carrier protein]. Ultra-long-chain mono-unsaturated (3R)-3-hydroxyacyl-[acyl-carrier protein] <=> Ultra-long-chain mono-unsaturated trans-2-enoyl-[acyl-carrier protein] + H2O (R13268, EC 4.2.1.-). Catalysed by meromycolic acid (3R)-3-hydroxyacyl-[acyl-carrier protein] dehydratase HadA: MASS_3911; meromycolic acid (3R)-3-hydroxyacyl-[acyl-carrier protein] dehydratase HadB: MASS_3910; meromycolic acid (3R)-3-hydroxyacyl-[acyl-carrier protein] dehydratase HadAB: MASS_4852.
  Ultra-long-chain mono-unsaturated trans-2-enoyl-[acyl-carrier protein] <=> Ultra-long-chain mono-unsaturated acyl-[acyl-carrier protein]. Ultra-long-chain mono-unsaturated acyl-[acyl-carrier protein] + NAD+ <=> Ultra-long-chain mono-unsaturated trans-2-enoyl-[acyl-carrier protein] + NADH + H+ (R13269, EC 1.3.1.118). Catalysed by meromycolic acid enoyl-[acyl-carrier protein] reductase: MASS_2668.
  Ultra-long-chain di-unsaturated 3-oxo-fatty acyl-[acyl-carrier protein] <=> Ultra-long-chain di-unsaturated (3R)-3-hydroxyacyl-[acyl-carrier protein]. Ultra-long-chain di-unsaturated (3R)-3-hydroxyacyl-[acyl-carrier protein] + NADP+ <=> Ultra-long-chain di-unsaturated 3-oxo-fatty acyl-[acyl-carrier protein] + NADPH + H+ (R13271, EC 1.1.1.-). Catalysed by meromycolic acid 3-oxoacyl-[acyl-carrier protein] reductase: MASS_2669.
  Ultra-long-chain di-unsaturated (3R)-3-hydroxyacyl-[acyl-carrier protein] <=> Ultra-long-chain di-unsaturated trans-2-enoyl-[acyl-carrier protein]. Ultra-long-chain di-unsaturated (3R)-3-hydroxyacyl-[acyl-carrier protein] <=> Ultra-long-chain di-unsaturated trans-2-enoyl-[acyl-carrier protein] + H2O (R13272, EC 4.2.1.-). Catalysed by meromycolic acid (3R)-3-hydroxyacyl-[acyl-carrier protein] dehydratase HadB: MASS_3910; meromycolic acid (3R)-3-hydroxyacyl-[acyl-carrier protein] dehydratase HadC: MASS_3909; meromycolic acid (3R)-3-hydroxyacyl-[acyl-carrier protein] dehydratase HadD: MASS_4008.
  Ultra-long-chain di-unsaturated trans-2-enoyl-[acyl-carrier protein] <=> Ultra-long-chain di-unsaturated acyl-[acyl-carrier protein]. Ultra-long-chain di-unsaturated acyl-[acyl-carrier protein] + NAD+ <=> Ultra-long-chain di-unsaturated trans-2-enoyl-[acyl-carrier protein] + NADH + H+ (R13273, EC 1.3.1.118). Catalysed by meromycolic acid enoyl-[acyl-carrier protein] reductase: MASS_2668.
  Acetyl-CoA <=> Malonyl-CoA. ATP + Acetyl-CoA + HCO3- <=> ADP + Orthophosphate + Malonyl-CoA (R00742, EC 6.4.1.2). Catalysed by acetyl-CoA carboxylase biotin carboxyl carrier protein: MASS_3570; acetyl-CoA/propionyl-CoA/long-chain acyl-CoA carboxylase, biotin carboxylase, biotin carboxyl carrier protein: MASS_3654; acetyl-CoA/propionyl-CoA carboxylase carboxyl transferase subunit: MASS_1863.
  Acetaldehyde <=> Acetate. Acetaldehyde + NAD+ + H2O <=> Acetate + NADH + H+ (R00710, EC 1.2.1.3). Catalysed by aldehyde dehydrogenase (NAD+): MASS_1216, MASS_4511, MASS_4632, MASS_4814.
  Acetate <=> Acetyl-CoA. ATP + Acetate + CoA <=> AMP + Diphosphate + Acetyl-CoA (R00235, EC 6.2.1.1). Catalysed by acetyl-CoA synthetase: MASS_0433.
  Propanoyl-CoA + Acetyl-CoA <=> 2-Methylacetoacetyl-CoA. Propanoyl-CoA + Acetyl-CoA <=> CoA + 2-Methylacetoacetyl-CoA (R00927, EC 2.3.1.16). Catalysed by acetyl-CoA acyltransferase: MASS_0570, MASS_0582, MASS_0372, MASS_0983, MASS_1851, MASS_2887, MASS_3484.
  cis-beta-D-Glucosyl-2-hydroxycinnamate <=> cis-2-Hydroxycinnamate. cis-beta-D-Glucosyl-2-hydroxycinnamate + H2O <=> cis-2-Hydroxycinnamate + D-Glucose (R04998, EC 3.2.1.21). Catalysed by beta-glucosidase: MASS_3136.
  Acetaldehyde <=> Acetate. Acetaldehyde + NADP+ + H2O <=> Acetate + NADPH + H+ (R00711, EC 1.2.1.-). Catalysed by aldehyde dehydrogenase: MASS_0956, MASS_2732.
  Malonyl-CoA <=> Dodecanoyl-[acyl-carrier protein]. Malonyl-CoA + Acetyl-CoA <=> Dodecanoyl-[acyl-carrier protein] (R11671). Catalysed by 3-oxoacyl-[acyl-carrier protein] reductase: MASS_0840, MASS_0936, MASS_2017, fabG (MASS_4480), MASS_4868; [acyl-carrier-protein] S-malonyltransferase: MASS_1866, MASS_2019.
  Pyruvate <=> Phosphoenolpyruvate. ATP + Pyruvate <=> ADP + Phosphoenolpyruvate (R00200, EC 2.7.1.40). Catalysed by pyruvate kinase: MASS_2596.
  Pyruvate <=> Acetyl-CoA. Pyruvate + CoA + NAD+ <=> Acetyl-CoA + CO2 + NADH + H+ (R00209, EC 1.2.1.104). Catalysed by pyruvate dehydrogenase E1 component: aceE (MASS_1871); dihydrolipoyl dehydrogenase: MASS_4126; pyruvate dehydrogenase E2 component (dihydrolipoyllysine-residue acetyltransferase): MASS_1933.
  Pyruvate <=> Acetyl-CoA. 2 Reduced ferredoxin + Acetyl-CoA + CO2 + 2 H+ <=> 2 Oxidized ferredoxin + Pyruvate + CoA (R01196, EC 1.2.7.11). Catalysed by 2-oxoglutarate/2-oxoacid ferredoxin oxidoreductase subunit alpha: MASS_1690; 2-oxoglutarate/2-oxoacid ferredoxin oxidoreductase subunit beta: MASS_1691.
  Oxaloacetate <=> Phosphoenolpyruvate. GTP + Oxaloacetate <=> GDP + Phosphoenolpyruvate + CO2 (R00431, EC 4.1.1.32). Catalysed by phosphoenolpyruvate carboxykinase (GTP): MASS_4523.
  Oxaloacetate <=> Phosphoenolpyruvate. ITP + Oxaloacetate <=> IDP + Phosphoenolpyruvate + CO2 (R00726, EC 4.1.1.32). Catalysed by phosphoenolpyruvate carboxykinase (GTP): MASS_4523.
  Sinapyl alcohol <=> Syringyl lignin (R03919, EC 1.11.1.21). Catalysed by catalase-peroxidase: MASS_2391.
  Dopamine <=> 3,4-Dihydroxyphenylacetaldehyde. Dopamine + H2O + Oxygen <=> 3,4-Dihydroxyphenylacetaldehyde + Ammonia + Hydrogen peroxide (R04300, EC 1.4.3.21). Catalysed by primary-amine oxidase: tynA (MASS_4239).
  L-Tyrosine <=> 3-(4-Hydroxyphenyl)pyruvate. L-Tyrosine + 2-Oxoglutarate <=> 3-(4-Hydroxyphenyl)pyruvate + L-Glutamate (R00734, EC 2.6.1.9). Catalysed by histidinol-phosphate aminotransferase: MASS_0245, MASS_1889, MASS_2095, MASS_2616.
  Coniferyl alcohol <=> Guaiacyl lignin (R02596, EC 1.11.1.21). Catalysed by catalase-peroxidase: MASS_2391.
  4-Coumaryl alcohol <=> p-Hydroxyphenyl lignin (R04007, EC 1.11.1.21). Catalysed by catalase-peroxidase: MASS_2391.
  Isopentenyl diphosphate + Geranyl diphosphate <=> 2-cis,6-trans-Farnesyl diphosphate. Geranyl diphosphate + Isopentenyl diphosphate <=> 2-cis,6-trans-Farnesyl diphosphate + Diphosphate (R08528, EC 2.5.1.68). Catalysed by short-chain Z-isoprenyl diphosphate synthase: MASS_1207.
  2-cis,6-trans-Farnesyl diphosphate <=> trans,octacis-Decaprenyl diphosphate. 2-cis,6-trans-Farnesyl diphosphate + 7 Isopentenyl diphosphate <=> trans,octacis-Decaprenyl diphosphate + 7 Diphosphate (R09244, EC 2.5.1.86). Catalysed by trans,polycis-decaprenyl diphosphate synthase: MASS_1769.
  Dimethylallyl diphosphate <=> tRNA containing 6-isopentenyladenosine. Dimethylallyl diphosphate + tRNA adenine <=> Diphosphate + tRNA containing 6-isopentenyladenosine (R01122, EC 2.5.1.75). Catalysed by tRNA dimethylallyltransferase: MASS_2982.
  Dimethylallyl diphosphate <=> 1-Hydroxy-2-methyl-2-butenyl 4-diphosphate. Dimethylallyl diphosphate + 2 Oxidized ferredoxin + H2O <=> 1-Hydroxy-2-methyl-2-butenyl 4-diphosphate + 2 Reduced ferredoxin + 2 H+ (R08210, EC 1.17.7.4). Catalysed by 4-hydroxy-3-methylbut-2-en-1-yl diphosphate reductase: ispH.
  Phenazine-1-carboxylate <=> 1-Hydroxyphenazine. Phenazine-1-carboxylate + NADH + Oxygen + H+ <=> 1-Hydroxyphenazine + NAD+ + CO2 + H2O (R11578, EC 1.14.13.218). Catalysed by 5-methylphenazine-1-carboxylate 1-monooxygenase: MASS_2167.
  (2S,3S)-2,3-Dihydro-2,3-dihydroxybenzoate <=> 2,3-Dihydroxybenzoate. (2S,3S)-2,3-Dihydro-2,3-dihydroxybenzoate + NAD+ <=> 2,3-Dihydroxybenzoate + NADH + H+ (R01505, EC 1.3.1.28). Catalysed by 2,3-dihydro-2,3-dihydroxybenzoate dehydrogenase: MASS_0297.
  2,3-Dihydroxybenzoate <=> Enterochelin. 6 ATP + 3 2,3-Dihydroxybenzoate + 3 L-Serine <=> Enterochelin + 6 AMP + 6 Diphosphate (R07644, EC 6.3.2.14). Catalysed by enterobactin synthetase component D / holo-[acyl-carrier protein] synthase: MASS_3057.
  Isochorismate <=> Salicylate. Isochorismate <=> Salicylate + Pyruvate (R06602, EC 4.2.99.21). Catalysed by salicylate synthetase: MASS_2175.
  Diacetyl <=> (S)-Acetoin. Diacetyl + NADH + H+ <=> (S)-Acetoin + NAD+ (R09078, EC 1.1.1.304). Catalysed by meso-butanediol dehydrogenase / (S,S)-butanediol dehydrogenase / diacetyl reductase: MASS_0662.
  L-Valine <=> 3-Methyl-2-oxobutanoic acid. L-Valine + Pyruvate <=> 3-Methyl-2-oxobutanoic acid + L-Alanine (R01215, EC 2.6.1.66). Catalysed by alanine-synthesizing transaminase: MASS_4336.
  2-Oxoglutarate <=> Succinyl-CoA. 2 Reduced ferredoxin + Succinyl-CoA + CO2 + 2 H+ <=> 2 Oxidized ferredoxin + 2-Oxoglutarate + CoA (R01197, EC 1.2.7.11, 1.2.7.3). Catalysed by 2-oxoglutarate/2-oxoacid ferredoxin oxidoreductase subunit alpha: MASS_1690; 2-oxoglutarate/2-oxoacid ferredoxin oxidoreductase subunit beta: MASS_1691.
  2-Oxoglutarate <=> Succinyl-CoA. 2-Oxoglutarate + CoA + NAD+ <=> Succinyl-CoA + CO2 + NADH + H+ (R08549, EC 1.2.1.105). Catalysed by dihydrolipoyl dehydrogenase: MASS_4126; multifunctional 2-oxoglutarate metabolism enzyme: kgd (MASS_1385).
  L-Glutamate <=> 2-Oxoglutarate. 2 L-Glutamate + NADP+ <=> L-Glutamine + 2-Oxoglutarate + NADPH + H+ (R00114, EC 1.4.1.13). Catalysed by glutamate synthase (NADPH) large chain: MASS_0093, MASS_2407; glutamate synthase (NADPH) small chain: gltD (MASS_0094).
  L-Glutamate <=> L-Glutamyl 5-phosphate. ATP + L-Glutamate <=> ADP + L-Glutamyl 5-phosphate (R00239, EC 2.7.2.11). Catalysed by glutamate 5-kinase: MASS_1707.
  L-Glutamate <=> N-Acetyl-L-glutamate. Acetyl-CoA + L-Glutamate <=> CoA + N-Acetyl-L-glutamate (R00259, EC 2.3.1.1). Catalysed by amino-acid N-acetyltransferase: MASS_3012; glutamate N-acetyltransferase / amino-acid N-acetyltransferase: argJ (MASS_2261); N-acetylglutamate synthase: MASS_4187.
  N-Acetyl-L-glutamate <=> N-Acetyl-L-glutamate 5-phosphate. ATP + N-Acetyl-L-glutamate <=> ADP + N-Acetyl-L-glutamate 5-phosphate (R02649, EC 2.7.2.8). Catalysed by acetylglutamate kinase: MASS_2262.
  L-Glutamate + L-Aspartate 4-semialdehyde <=> 2-Oxoglutarate + L-2,4-Diaminobutanoate (R06977, EC 2.6.1.76). Catalysed by diaminobutyrate-2-oxoglutarate transaminase: MASS_1777, MASS_2189.
  Links L-2,4-Diaminobutanoate and 1,3-Diaminopropane. L-2,4-Diaminobutanoate <=> 1,3-Diaminopropane + CO2 (R07650, EC 4.1.1.86). Catalysed by L-2,4-diaminobutyrate decarboxylase: MASS_1778.
  Uroporphyrinogen I <=> Coproporphyrinogen I. Uroporphyrinogen I <=> Coproporphyrinogen I + 4 CO2 (R04972, EC 4.1.1.37). Catalysed by uroporphyrinogen decarboxylase: MASS_2921.
  Coproporphyrinogen III <=> Coproporphyrin III. Coproporphyrinogen III + 3 Oxygen <=> Coproporphyrin III + 3 Hydrogen peroxide (R04178, EC 1.3.3.15). Catalysed by protoporphyrinogen/coproporphyrinogen III oxidase: MASS_2920.
  Protoporphyrin <=> Magnesium protoporphyrin. ATP + Protoporphyrin + Magnesium cation + H2O <=> ADP + Orthophosphate + Magnesium protoporphyrin + 2 H+ (R03877, EC 6.6.1.1). Catalysed by magnesium chelatase subunit D: MASS_3101.
  Heme <=> Heme O. Heme + H2O + trans,trans-Farnesyl diphosphate <=> Heme O + Diphosphate (R07411, EC 2.5.1.141). Catalysed by heme o synthase: MASS_2705.
  Heme O <=> Heme A. Heme O + H2O + 2 Acceptor <=> Heme A + 2 Reduced acceptor (R07412, EC 1.17.99.9). Catalysed by heme a synthase: MASS_2701.
  Heme <=> Biliverdin. Heme + 6 Reduced ferredoxin + 3 Oxygen + 6 H+ <=> Biliverdin + Fe2+ + CO + 6 Oxidized ferredoxin + 3 H2O (R11579, EC 1.14.15.20). Catalysed by heme oxygenase (biliverdin-producing, ferredoxin): MASS_4843.
  Heme <=> Biliverdin-IX-delta. Heme + 3 Reduced acceptor + 3 Oxygen <=> Biliverdin-IX-delta + CO + Fe2+ + 3 Acceptor + 3 H2O (R11816, EC 1.14.99.58). Catalysed by heme oxygenase (biliverdin-IX-beta and delta-forming): MASS_1893.
  3-Phospho-D-glycerate <=> 3-Phospho-D-glyceroyl phosphate. ATP + 3-Phospho-D-glycerate <=> ADP + 3-Phospho-D-glyceroyl phosphate (R01512, EC 2.7.2.3). Catalysed by phosphoglycerate kinase: MASS_2718.
  3-Phospho-D-glycerate <=> 3-Phosphonooxypyruvate. 3-Phospho-D-glycerate + NAD+ <=> 3-Phosphonooxypyruvate + NADH + H+ (R01513, EC 1.1.1.95). Catalysed by D-3-phosphoglycerate dehydrogenase / 2-oxoglutarate reductase: MASS_3249.
  L-Serine <=> Pyruvate. L-Serine <=> Pyruvate + Ammonia (R00220, EC 4.3.1.19). Catalysed by threonine dehydratase: MASS_1197, MASS_2639.
  L-Serine <=> O-Phospho-L-serine. O-Phospho-L-serine + H2O <=> L-Serine + Orthophosphate (R00582, EC 3.1.3.3). Catalysed by phosphoserine phosphatase: MASS_3329.
  O-Phospho-L-serine <=> 3-Phosphonooxypyruvate. O-Phospho-L-serine + 2-Oxoglutarate <=> 3-Phosphonooxypyruvate + L-Glutamate (R04173, EC 2.6.1.52). Catalysed by phosphoserine aminotransferase: MASS_0911.
  L-Serine <=> L-Cysteine. L-Serine + Hydrogen sulfide <=> L-Cysteine + H2O (R00891, EC 4.2.1.22). Catalysed by cystathionine beta-synthase: MASS_1193.
  L-Serine <=> L-Cystathionine. L-Serine + L-Homocysteine <=> L-Cystathionine + H2O (R01290, EC 4.2.1.22). Catalysed by cystathionine beta-synthase: MASS_1193.
  L-Cystathionine <=> L-Cysteine. L-Cystathionine + H2O <=> L-Cysteine + Ammonia + 2-Oxobutanoate (R01001, EC 4.4.1.1). Catalysed by cystathionine gamma-lyase: MASS_3232.
  L-Homocysteine <=> L-Methionine. 5-Methyltetrahydrofolate + L-Homocysteine <=> Tetrahydrofolate + L-Methionine (R00946, EC 2.1.1.13). Catalysed by 5-methyltetrahydrofolate--homocysteine methyltransferase: MASS_2052.
  2-(2'-Methylthio)ethylmalic acid <=> 3-(2'-Methylthio)ethylmalic acid (R08620, EC 4.2.1.170). Catalysed by 3-isopropylmalate/(R)-2-methylmalate dehydratase large subunit: MASS_3239, MASS_4893.
  2-Oxo-5-methylthiopentanoic acid <=> Homomethionine. 2-Oxo-5-methylthiopentanoic acid + L-Amino acid <=> Homomethionine + 2-Oxo acid (R08622, EC 2.6.1.-). Catalysed by branched-chain amino acid aminotransferase: MASS_1938.
  L-Homocysteine <=> L-Methionine. 5-Methyltetrahydropteroyltri-L-glutamate + L-Homocysteine <=> Tetrahydropteroyltri-L-glutamate + L-Methionine (R04405, EC 2.1.1.14). Catalysed by 5-methyltetrahydropteroyltriglutamate--homocysteine methyltransferase: MASS_4650.
  D-Glycerate <=> 2-Phospho-D-glycerate. D-Glycerate + ATP <=> 2-Phospho-D-glycerate + ADP (R08572, EC 2.7.1.165). Catalysed by glycerate 2-kinase: MASS_1944.
  2-Phospho-D-glycerate <=> Phosphoenolpyruvate. 2-Phospho-D-glycerate <=> Phosphoenolpyruvate + H2O (R00658, EC 4.2.1.11). Catalysed by enolase 1/2/3: MASS_0309, MASS_1162.
  2-Phospho-D-glycerate <=> 3-Phospho-D-glycerate (R01518, EC 5.4.2.11). Catalysed by 2,3-bisphosphoglycerate-dependent phosphoglycerate mutase: MASS_4060.
  Ammonia <=> L-Glutamine. L-Glutamine + H2O <=> L-Glutamate + Ammonia (R00256, EC 3.5.1.2, 6.3.5.5). Catalysed by carbamoyl-phosphate synthase large subunit: MASS_2768; carbamoyl-phosphate synthase small subunit: MASS_2769; phosphoribosylformylglycinamidine synthase subunit PurQ / glutaminase: MASS_0669.
  L-Proline <=> (S)-1-Pyrroline-5-carboxylate. L-Proline + NAD+ <=> (S)-1-Pyrroline-5-carboxylate + NADH + H+ (R01248, EC 1.5.1.2). Catalysed by pyrroline-5-carboxylate reductase: MASS_4017.
  L-Proline <=> (S)-1-Pyrroline-5-carboxylate. L-Proline + NADP+ <=> (S)-1-Pyrroline-5-carboxylate + NADPH + H+ (R01251, EC 1.5.1.2). Catalysed by pyrroline-5-carboxylate reductase: MASS_4017.
  L-Proline <=> (S)-1-Pyrroline-5-carboxylate. L-Proline + Quinone <=> (S)-1-Pyrroline-5-carboxylate + Hydroquinone (R01253, EC 1.5.5.2). Catalysed by proline dehydrogenase: MASS_1331.
  ATP + Glycerol <=> ADP + sn-Glycerol 3-phosphate (R00847, EC 2.7.1.30). Catalysed by glycerol kinase: MASS_0376.
  Links sn-Glycerol 3-phosphate and Glycerol. sn-Glycerol 3-phosphate + H2O <=> Glycerol + Orthophosphate (R00841, EC 3.1.3.21). Catalysed by glycerol-1-phosphatase: MASS_2281.
  Links 1-Acylglycerol and Glycerol. 1-Acylglycerol + H2O <=> Glycerol + Fatty acid (R01351, EC 3.1.1.23). Catalysed by acylglycerol lipase: MASS_4578.
  Links D-Glyceraldehyde and D-Glycerate. D-Glyceraldehyde + NAD+ + H2O <=> D-Glycerate + NADH + H+ (R01752, EC 1.2.1.3). Catalysed by aldehyde dehydrogenase (NAD+): MASS_1216, MASS_4511, MASS_4632, MASS_4814.
  CDP-diacylglycerol <=> Phosphatidylserine. CDP-diacylglycerol + L-Serine <=> CMP + Phosphatidylserine (R01800, EC 2.7.8.8). Catalysed by CDP-diacylglycerol---serine O-phosphatidyltransferase: MASS_0607.
  Phosphatidylserine <=> Phosphatidylethanolamine. Phosphatidylserine <=> Phosphatidylethanolamine + CO2 (R02055, EC 4.1.1.65). Catalysed by phosphatidylserine decarboxylase: MASS_0608.
  Phosphatidate <=> CDP-diacylglycerol. CTP + Phosphatidate <=> Diphosphate + CDP-diacylglycerol (R01799, EC 2.7.7.41). Catalysed by phosphatidate cytidylyltransferase: MASS_3130.
  Phosphatidate <=> 1-Acyl-sn-glycerol 3-phosphate. Phosphatidate + CoA <=> 1-Acyl-sn-glycerol 3-phosphate + Acyl-CoA (R02241, EC 2.3.1.51). Catalysed by 1-acyl-sn-glycerol-3-phosphate acyltransferase: MASS_1973.
  Phosphatidylcholine <=> 1,2-Diacyl-sn-glycerol. Phosphatidylcholine + H2O <=> 1,2-Diacyl-sn-glycerol + Choline phosphate (R01312, EC 3.1.4.3). Catalysed by phospholipase C: MASS_0524.
  1,2-Diacyl-sn-glycerol <=> Phosphatidate. ATP + 1,2-Diacyl-sn-glycerol <=> ADP + Phosphatidate (R02240, EC 2.7.1.107). Catalysed by diacylglycerol kinase (ATP): MASS_3897.
  Links Triacylglycerol and 1,2-Diacyl-sn-glycerol. Triacylglycerol + CoA <=> 1,2-Diacyl-sn-glycerol + Acyl-CoA (R02251, EC 2.3.1.20). Catalysed by wax synthase / diacylglycerol O-acyltransferase: MASS_0475, MASS_1905, MASS_3581, MASS_3978, MASS_4571; diacylglycerol O-acyltransferase / trehalose O-mycolyltransferase / mycolyltransferase Ag85: MASS_0173, MASS_0174, MASS_0175, MASS_1675.
  Phosphatidylethanolamine <=> 1,2-Diacyl-sn-glycerol. Phosphatidylethanolamine + H2O <=> 1,2-Diacyl-sn-glycerol + Ethanolamine phosphate (R02052, EC 3.1.4.3). Catalysed by phospholipase C: MASS_0524.
  ADP <=> ATP. ATP + NDP <=> ADP + Nucleoside triphosphate (R00331, EC 2.7.4.6). Catalysed by nucleoside-diphosphate kinase: ndk (MASS_1702).
  L-Ornithine <=> L-Glutamate 5-semialdehyde. L-Ornithine + 2-Oxoglutarate <=> L-Glutamate 5-semialdehyde + L-Glutamate (R00667, EC 2.6.1.13). Catalysed by ornithine--oxo-acid transaminase: MASS_3853.
  L-Glutamate 5-semialdehyde <=> L-Glutamyl 5-phosphate. L-Glutamate 5-semialdehyde + Orthophosphate + NADP+ <=> L-Glutamyl 5-phosphate + NADPH + H+ (R03313, EC 1.2.1.41). Catalysed by glutamate-5-semialdehyde dehydrogenase: proA (MASS_1712).
  N-Acetyl-L-glutamate 5-semialdehyde <=> N-Acetyl-L-glutamate 5-phosphate. N-Acetyl-L-glutamate 5-semialdehyde + Orthophosphate + NADP+ <=> N-Acetyl-L-glutamate 5-phosphate + NADPH + H+ (R03443, EC 1.2.1.38). Catalysed by N-acetyl-gamma-glutamyl-phosphate reductase: MASS_2260.
